model_aferrooxidans_tese (ruirnunes/MicrobialCommunity), a genome-scale metabolic model of an organism or community that the file does not name: subsystems with one or two reactions

Steroid degradation
1. Testosterone + NAD+ <=> Androstenedione + NADH + H+ (R01836__cytop), EC 1.1.1.51, 1.1.1.239
   NAD+ + Testosterone ⇌ NADH + H+ + Androstenedione  (cytoplasmic)
   Genes: Afer_0715
2. Testosterone + NADP+ <=> Androstenedione + NADPH + H+ (R01838__cytop), EC 1.1.1.64, 1.1.1.51
   NADP+ + Testosterone ⇌ NADPH + H+ + Androstenedione  (cytoplasmic)
   Genes: Afer_0715

Biosynthesis of unsaturated fatty acids
1. Stearoyl-CoA + H2O <=> CoA + Octadecanoic acid (R08174__cytop), EC 3.1.2.2
   Stearoyl-CoA + H2O ⇌ CoA + Octadecanoic acid  (cytoplasmic)
   Genes: Afer_1834
2. Palmitoyl-CoA + H2O => CoA + Hexadecanoic acid (R01274__cytop), EC 3.1.2.22, 3.1.2.2
   Palmitoyl-CoA + H2O → CoA + Hexadecanoic acid  (cytoplasmic)
   Genes: Afer_1834

Retinol metabolism
1. Retinol + NAD+ <=> Retinal + NADH + H+ (R02124__cytop), EC 1.1.1.105, 1.1.1.1
   Retinol + NAD+ ⇌ Retinal + NADH + H+  (cytoplasmic)
   Genes: Afer_0265

Phenylalanine metabolism
1. L-Phenylalanine + 2-Oxoglutarate <=> Phenylpyruvate + L-Glutamate (R00694__cytop), EC 2.6.1.57, 2.6.1.5, 2.6.1.1, 2.6.1.9
   L-Phenylalanine + 2-Oxoglutarate ⇌ Phenylpyruvate + L-Glutamate  (cytoplasmic)
   Genes: Afer_1531 or Afer_1110

Tropane, piperidine and pyridine alkaloid biosynthesis
1. L-Phenylalanine + 2-Oxoglutarate <=> Phenylpyruvate + L-Glutamate (R00694__cytop), EC 2.6.1.57, 2.6.1.5, 2.6.1.1, 2.6.1.9
   L-Phenylalanine + 2-Oxoglutarate ⇌ Phenylpyruvate + L-Glutamate  (cytoplasmic)
   Genes: Afer_1531 or Afer_1110

Tyrosine metabolism
1. Succinate semialdehyde + NADP+ + H2O => Succinate + NADPH + H+ (R00714__cytop), EC 1.2.1.79, 1.2.1.16
   NADP+ + Succinate semialdehyde + H2O → NADPH + Succinate + H+  (cytoplasmic)
   Genes: Afer_1202
2. L-Tyrosine + 2-Oxoglutarate <=> 3-(4-Hydroxyphenyl)pyruvate + L-Glutamate (R00734__cytop), EC 2.6.1.57, 2.6.1.5, 2.6.1.1, 2.6.1.9
   L-Tyrosine + 2-Oxoglutarate ⇌ 3-(4-Hydroxyphenyl)pyruvate + L-Glutamate  (cytoplasmic)
   Genes: Afer_1531 or Afer_1110

D-Alanine metabolism
1. L-Alanine <=> D-Alanine (R00401__cytop), EC 5.1.1.1
   L-Alanine ⇌ D-Alanine  (cytoplasmic)
   Genes: Afer_1332 or Afer_0437 or Afer_0169
2. ATP + 2 D-Alanine => ADP + Orthophosphate + D-Alanyl-D-alanine (R01150__cytop), EC 6.3.2.4
   2 D-Alanine + ATP → ADP + Orthophosphate + D-Alanyl-D-alanine  (cytoplasmic)
   Genes: Afer_0599

Taurine and hypotaurine metabolism
1. L-Alanine + NAD+ + H2O <=> Pyruvate + Ammonia + NADH + H+ (R00396__cytop), EC 1.4.1.1
   L-Alanine + NAD+ + H2O ⇌ Ammonia + NADH + Pyruvate + H+  (cytoplasmic)
   Genes: Afer_0698
2. L-Glutamate + NAD+ + H2O <=> 2-Oxoglutarate + Ammonia + NADH + H+ (R00243__cytop), EC 1.4.1.2, 1.4.1.3, 1.4.1.14
   NAD+ + L-Glutamate + H2O ⇌ Ammonia + NADH + 2-Oxoglutarate + H+  (cytoplasmic)
   Genes: Afer_0272

Novobiocin biosynthesis
1. Prephenate + NAD+ => 3-(4-Hydroxyphenyl)pyruvate + CO2 + NADH + H+ (R01728__cytop), EC 1.3.1.12
   NAD+ + Prephenate → 3-(4-Hydroxyphenyl)pyruvate + CO2 + NADH + H+  (cytoplasmic)
   Genes: Afer_1157
2. L-Tyrosine + 2-Oxoglutarate <=> 3-(4-Hydroxyphenyl)pyruvate + L-Glutamate (R00734__cytop), EC 2.6.1.57, 2.6.1.5, 2.6.1.1, 2.6.1.9
   L-Tyrosine + 2-Oxoglutarate ⇌ 3-(4-Hydroxyphenyl)pyruvate + L-Glutamate  (cytoplasmic)
   Genes: Afer_1531 or Afer_1110

Streptomycin biosynthesis
1. D-Glucose 1-phosphate <=> D-Glucose 6-phosphate (R08639__cytop), EC 5.4.2.2, 5.4.2.5
   D-Glucose 1-phosphate ⇌ D-Glucose 6-phosphate  (cytoplasmic)
   Genes: Afer_1768
2. ATP + D-Glucose => ADP + D-Glucose 6-phosphate (R00299__cytop), EC 2.7.1.2, 2.7.1.1
   D-Glucose + ATP → ADP + D-Glucose 6-phosphate  (cytoplasmic)
   Genes: Afer_0497

Biosynthesis of various secondary metabolites - part 3
1. L-Serine + Acetyl-CoA => O-Acetyl-L-serine + CoA (R00586__cytop), EC 6.2.1.63
   L-Serine + Acetyl-CoA → O-Acetyl-L-serine + CoA  (cytoplasmic)

Selenocompound metabolism
1. Hydrogen selenide + 3 NADP+ + 3 H2O => Selenite + 3 NADPH + 5 H+ (R03596__cytop), EC 1.8.1.9
   3 NADP+ + 3 H2O + Hydrogen selenide → 3 NADPH + Selenite + 5 H+  (cytoplasmic)
   Genes: Afer_0031 or Afer_0030

Aminobenzoate degradation
1. (S)-3-Hydroxybutanoyl-CoA <=> Crotonoyl-CoA + H2O (R03026__cytop), EC 4.2.1.17
   (S)-3-Hydroxybutanoyl-CoA ⇌ H2O + Crotonoyl-CoA  (cytoplasmic)
   Genes: Afer_1375 or Afer_1373 or Afer_1374 or Afer_0222 or Afer_1527 or Afer_0587 or Afer_1779

Benzoate degradation
1. (S)-3-Hydroxybutanoyl-CoA <=> Crotonoyl-CoA + H2O (R03026__cytop), EC 4.2.1.17
   (S)-3-Hydroxybutanoyl-CoA ⇌ H2O + Crotonoyl-CoA  (cytoplasmic)
   Genes: Afer_1375 or Afer_1373 or Afer_1374 or Afer_0222 or Afer_1527 or Afer_0587 or Afer_1779
2. 2 Acetyl-CoA <=> CoA + Acetoacetyl-CoA (R00238__cytop), EC 2.3.1.9, 2.3.1.16
   2 Acetyl-CoA ⇌ Acetoacetyl-CoA + CoA  (cytoplasmic)
   Genes: Afer_0106

Biosynthesis of siderophore group nonribosomal peptides
1. Chorismate <=> Isochorismate (R01717__cytop), EC 5.4.4.2
   Chorismate ⇌ Isochorismate  (cytoplasmic)
   Genes: Afer_0843

Pentose and glucuronate interconversions
1. D-Xylulose 5-phosphate <=> D-Ribulose 5-phosphate (R01529__cytop), EC 5.1.3.1
   D-Xylulose 5-phosphate ⇌ D-Ribulose 5-phosphate  (cytoplasmic)
   Genes: Afer_0165
2. UTP + D-Glucose 1-phosphate <=> Diphosphate + UDP-glucose (R00289__cytop), EC 2.7.7.64, 2.7.7.9
   D-Glucose 1-phosphate + UTP ⇌ Diphosphate + UDP-glucose  (cytoplasmic)
   Genes: Afer_0487

Inositol phosphate metabolism
1. D-Glyceraldehyde 3-phosphate <=> Glycerone phosphate (R01015__cytop), EC 5.3.1.1
   D-Glyceraldehyde 3-phosphate ⇌ Glycerone phosphate  (cytoplasmic)
   Genes: Afer_0851

Synthesis and degradation of ketone bodies
1. 2 Acetyl-CoA <=> CoA + Acetoacetyl-CoA (R00238__cytop), EC 2.3.1.9, 2.3.1.16
   2 Acetyl-CoA ⇌ Acetoacetyl-CoA + CoA  (cytoplasmic)
   Genes: Afer_0106

Isoquinoline alkaloid biosynthesis
1. L-Tyrosine + 2-Oxoglutarate <=> 3-(4-Hydroxyphenyl)pyruvate + L-Glutamate (R00734__cytop), EC 2.6.1.57, 2.6.1.5, 2.6.1.1, 2.6.1.9
   L-Tyrosine + 2-Oxoglutarate ⇌ 3-(4-Hydroxyphenyl)pyruvate + L-Glutamate  (cytoplasmic)
   Genes: Afer_1531 or Afer_1110

Neomycin, kanamycin and gentamicin biosynthesis
1. ATP + D-Glucose => ADP + D-Glucose 6-phosphate (R00299__cytop), EC 2.7.1.2, 2.7.1.1
   D-Glucose + ATP → ADP + D-Glucose 6-phosphate  (cytoplasmic)
   Genes: Afer_0497

Non enzymatic
1. L-Glutamate 5-semialdehyde <=> (S)-1-Pyrroline-5-carboxylate + H2O (R03314__cytop)
   L-Glutamate 5-semialdehyde ⇌ (S)-1-Pyrroline-5-carboxylate + H2O  (cytoplasmic)

Aflatoxin biosynthesis
1. ATP + Acetyl-CoA + HCO3- => ADP + Orthophosphate + Malonyl-CoA (R00742__cytop), EC 6.4.1.2
   ATP + HCO3- + Acetyl-CoA + H+ → ADP + Orthophosphate + Malonyl-CoA  (cytoplasmic)
   Genes: Afer_0730 or Afer_1032

Cyanoamino acid metabolism
1. 5,10-Methylenetetrahydrofolate + Glycine + H2O <=> Tetrahydrofolate + L-Serine (R00945__cytop), EC 2.1.2.1
   5,10-Methylenetetrahydrofolate + Glycine + H2O ⇌ L-Serine + Tetrahydrofolate  (cytoplasmic)
   Genes: Afer_1805

Benzoxazinoid biosynthesis
1. Indoleglycerol phosphate <=> Indole + D-Glyceraldehyde 3-phosphate (R02340__cytop), EC 4.1.2.8, 4.2.1.20
   Indoleglycerol phosphate ⇌ D-Glyceraldehyde 3-phosphate + Indole  (cytoplasmic)
   Genes: Afer_1094 or Afer_1095

Vitamin B6 metabolism
1. D-Glyceraldehyde 3-phosphate + D-Ribulose 5-phosphate + L-Glutamine <=> Pyridoxal phosphate + L-Glutamate + Orthophosphate + 3 H2O (R07456__cytop), EC 4.3.3.6
   D-Glyceraldehyde 3-phosphate + D-Ribulose 5-phosphate + L-Glutamine ⇌ Pyridoxal phosphate + Orthophosphate + L-Glutamate + 3 H2O  (cytoplasmic)
   Genes: Afer_1221 or Afer_1220

Phenazine biosynthesis
1. Chorismate + L-Glutamine <=> Anthranilate + Pyruvate + L-Glutamate (R00986__cytop), EC 4.1.3.27
   L-Glutamine + Chorismate ⇌ Anthranilate + L-Glutamate + Pyruvate  (cytoplasmic)
   Genes: Afer_1103 or Afer_0086